One subsystem of modelPP_Glucoseoxidase (edkerk/pcSecYeastSpecies), a genome-scale metabolic model of Komagataella phaffii GS115: 6212 reactions and 186 genes (part 27 of 31).
The model file names no subsystems; reactions are grouped by the subsystem or pathway that their identifiers have in BiGG, VMH, KEGG or MetaCyc, so a group may be only a fragment of its pathway.

- PAS_chr4_0606_folding [endoplasmic reticulum membrane] + PAS_chr1-1_0180_folding [cytoplasm] + PAS_chr1-3_0161_folding [endoplasmic reticulum membrane] + PAS_chr2-2_0453_folding [Golgi membrane] + PAS_chr1-1_0048_folding [cytoplasm] + PAS_chr4_0484_folding [cytoplasm] + PAS_chr2-1_0287_folding [endoplasmic reticulum membrane] -> sec_Sec12p_Sar1p_Shl23p_Lst1p_Erv29p_Bet1p_Bos1p_complex [endoplasmic reticulum membrane]. sec_Sec12p_Sar1p_Shl23p_Lst1p_Erv29p_Bet1p_Bos1p_complex_formation, no gene assigned.
- 12 H2O [cytoplasm] + 12 ATP [cytoplasm] + PAS_chr1-3_0202_translocate_3 [cytoplasm] -> 12 H+ [cytoplasm] + 12 Phosphate [cytoplasm] + 12 ADP [cytoplasm] + PAS_chr1-3_0202 [endoplasmic reticulum]. PAS_chr1-3_0202_Post_translation_PSTA_sec_BIP_NEFS_complex, no gene assigned.
- H2O [cytoplasm] + PAS_chr1-3_0202_translocate_3 [cytoplasm] -> PAS_chr1-3_0202 [endoplasmic reticulum] + PAS_chr1-3_0202_sp [endoplasmic reticulum]. PAS_chr1-3_0202_Signal peptidase, no gene assigned.
- PAS_chr1-3_0202_sp [endoplasmic reticulum] -> PAS_chr1-3_0202_sp [cytoplasm]. PAS_chr1-3_0202_export sp to cytosol, no gene assigned.
- 8 Ubiquitin_for_Transfer [cytoplasm] + PAS_chr1-3_0202_OG_M1_misf_G5 [endoplasmic reticulum] -> 8 Ubiquitin [cytoplasm] + PAS_chr1-3_0202_OG_M1_misf_G6 [cytoplasm]. PAS chr1-3 0202 OG M1 ERADM sec Sbh1p Sss1p Ssh1p Cdc48p Ubx2p Ufd1p Npl4p complex, no gene assigned.
- PAS_chr1-3_0202_OG_M1_misf_G6 [cytoplasm] -> D-Mannose [endoplasmic reticulum] + PAS_chr1-3_0202_misfolding [cytoplasm]. PAS chr1-3 0202 OG M1 ERAD sec Dsk2p Rad23p Png1p Uba1p complex, no gene assigned.
- PAS_chr1-3_0202_OG_M1_COP_coated [endoplasmic reticulum] -> PAS_chr1-3_0202_OG_M1_COP_coated [cytoplasm]. PAS_chr1-3_0202_OG_M1_COPII_common_ERGLA_Sec12p_Sar1p_Sec23p_Sec24p_Erv29p COPII formation, no gene assigned.
- H2O [cytoplasm] + GTP [cytoplasm] + PAS_chr1-3_0202_OG_M1_COP_coated [cytoplasm] -> H+ [cytoplasm] + Phosphate [cytoplasm] + GDP [cytoplasm] + PAS_chr1-3_0202_OG_M1 [Golgi]. PAS_chr1-3_0202_OG_M1_COPII_common_ERGLA_Ypt1p_Uso1p_bug1p_Bet3p_Bet5p_Trs20p_Trs23p_Trs31p_Trs33p COPII fusion, no gene assigned.
- 2 H2O [cytoplasm] + 2 GTP [cytoplasm] + PAS_chr1-3_0202_OG_M1_GOG_G1_mature [Golgi] -> 2 H+ [cytoplasm] + 2 Phosphate [cytoplasm] + 2 GDP [cytoplasm] + PAS_chr1-3_0202_OG_M1_GOG_G1_mature_COPI_G1 [cytoplasm]. PAS chr1-3 0202 OG M1 GOG G1 mature GLER COPI formation Arf1p Gea2p Rer1p Erd2p Cop1p Sec26p Sec27p Sec21p Ret2p Sec28p Ret3p, no gene assigned.
- PAS_chr1-3_0202_OG_M1_GOG_G1_mature_COPI_G1 [cytoplasm] -> PAS_chr1-3_0202_mature [endoplasmic reticulum]. PAS chr1-3 0202 OG M1 GOG G1 mature GLER COPI uncoating and fission Rer1p Ret2p Cop1p Sec27p Sec21p Bet1p, no gene assigned.
- PAS_chr1-3_0202_mature [endoplasmic reticulum] -> PAS_chr1-3_0202_folding [endoplasmic reticulum membrane]. PAS_chr1-3_0202_OG_M1_GOG_G1_mature_GLER3_final demand, no gene assigned.
- PAS_chr1-3_0209_translocate_2 [cytoplasm] -> PAS_chr1-3_0209 [endoplasmic reticulum]. PAS_chr1-3_0209_Post_translation_PSTB_sec_Get1_Get2_complex, no gene assigned.
- 8 Ubiquitin_for_Transfer [cytoplasm] + PAS_chr1-3_0209_GPI_G6_misf_G5 [endoplasmic reticulum] -> 8 Ubiquitin [cytoplasm] + PAS_chr1-3_0209_GPI_G6_misf_G6 [cytoplasm]. PAS_chr1-3_0209_GPI_G6_Survaliancecplx formation of misfoled protein_Yos9p_Hrd1p_Hrd3p, no gene assigned.
- PAS_chr1-3_0209_GPI_G6_GPI_G1_COP [endoplasmic reticulum] -> PAS_chr1-3_0209_GPI_G6_GPI_G2_COP [cytoplasm]. PAS_chr1-3_0209_GPI_G6_COPII_GPI_ERGLB_Sec13p_Sec31p_Sec16p_Sed4p_Sec5p_Sec17p COPII formation, no gene assigned.
- H2O [cytoplasm] + GTP [cytoplasm] + PAS_chr1-3_0209_GPI_G6_GPI_G2_COP [cytoplasm] -> H+ [cytoplasm] + Phosphate [cytoplasm] + GDP [cytoplasm] + PAS_chr1-3_0209_GPI_G6 [Golgi]. PAS_chr1-3_0209_GPI_G6_COPII_GPI_ERGLB_Ypt1p_Uso1p_Bet3p_Bet5p_Trs20p_Trs23p_Trs31p_Trs33p_complex COPII fusion, no gene assigned.
- 4 H2O [cytoplasm] + 4 GTP [cytoplasm] + PAS_chr1-3_0209_GPI_G6_mature [Golgi] -> 4 H+ [cytoplasm] + 4 Phosphate [cytoplasm] + 4 GDP [cytoplasm] + PAS_chr1-3_0209_folding [vacuolar membrane]. PAS_chr1-3_0209_GPI_G6_mature_Direct vacuol transit pathway_Apl6p_Aps3p_Apm3p_Apl5p_Vam3p_Clc1p_Chc1p_Arf1p_Swa2p_Vps1p, no gene assigned.
- 5 H2O [cytoplasm] + 5 ATP [cytoplasm] + PAS_chr1-3_0236_translocate_3 [cytoplasm] -> 5 H+ [cytoplasm] + 5 Phosphate [cytoplasm] + 5 ADP [cytoplasm] + PAS_chr1-3_0236 [endoplasmic reticulum]. PAS_chr1-3_0236_Post_translation_PSTA_sec_BIP_NEFS_complex, no gene assigned.
- H2O [cytoplasm] + PAS_chr1-3_0236_translocate_3 [cytoplasm] -> PAS_chr1-3_0236 [endoplasmic reticulum] + PAS_chr1-3_0236_sp [endoplasmic reticulum]. PAS_chr1-3_0236_Signal peptidase, no gene assigned.
- PAS_chr1-3_0236_sp [endoplasmic reticulum] -> PAS_chr1-3_0236_sp [cytoplasm]. PAS_chr1-3_0236_export sp to cytosol, no gene assigned.
- 8 Ubiquitin_for_Transfer [cytoplasm] + PAS_chr1-3_0236_M9_misf_G5 [endoplasmic reticulum] -> 8 Ubiquitin [cytoplasm] + PAS_chr1-3_0236_M9_misf_G6 [cytoplasm]. PAS chr1-3 0236 M9 ERADM sec Sbh1p Sss1p Ssh1p Cdc48p Ubx2p Ufd1p Npl4p complex, no gene assigned.
- PAS_chr1-3_0236_M9_misf_G6 [cytoplasm] -> 2 N-Acetyl-D-glucosamine 1-phosphate [cytoplasm] + 7 D-Mannose [endoplasmic reticulum] + PAS_chr1-3_0236_misfolding [cytoplasm]. PAS chr1-3 0236 M9 ERAD sec Dsk2p Rad23p Png1p Uba1p complex, no gene assigned.
- PAS_chr1-3_0236_M8_COP_coated [endoplasmic reticulum] -> PAS_chr1-3_0236_M8_COP_coated [cytoplasm]. PAS_chr1-3_0236_M8_COPII_common_ERGLA_Sec12p_Sar1p_Sec23p_Sec24p_Erv29p COPII formation, no gene assigned.
- H2O [cytoplasm] + GTP [cytoplasm] + PAS_chr1-3_0236_M8_COP_coated [cytoplasm] -> H+ [cytoplasm] + Phosphate [cytoplasm] + GDP [cytoplasm] + PAS_chr1-3_0236_M8 [Golgi]. PAS_chr1-3_0236_M8_COPII_common_ERGLA_Ypt1p_Uso1p_bug1p_Bet3p_Bet5p_Trs20p_Trs23p_Trs31p_Trs33p COPII fusion, no gene assigned.
- 2 H2O [cytoplasm] + 2 GTP [cytoplasm] + PAS_chr1-3_0236_M8_GNG_G4_mature [Golgi] -> 2 H+ [cytoplasm] + 2 Phosphate [cytoplasm] + 2 GDP [cytoplasm] + PAS_chr1-3_0236_M8_GNG_G4_mature_COPI_G1 [cytoplasm]. PAS chr1-3 0236 M8 GNG G4 mature GLER COPI formation Arf1p Gea2p Rer1p Erd2p Cop1p Sec26p Sec27p Sec21p Ret2p Sec28p Ret3p, no gene assigned.
- PAS_chr1-3_0236_M8_GNG_G4_mature_COPI_G1 [cytoplasm] -> PAS_chr1-3_0236_mature [endoplasmic reticulum]. PAS chr1-3 0236 M8 GNG G4 mature GLER COPI uncoating and fission Rer1p Ret2p Cop1p Sec27p Sec21p Bet1p, no gene assigned.
- PAS_chr1-3_0236_mature [endoplasmic reticulum] -> PAS_chr1-3_0236_folding [endoplasmic reticulum membrane]. PAS_chr1-3_0236_M8_GNG_G4_mature_GLER3_final demand, no gene assigned.
- 17 H2O [cytoplasm] + 17 ATP [cytoplasm] + PAS_chr1-4_0037_translocate_3 [cytoplasm] -> 17 H+ [cytoplasm] + 17 Phosphate [cytoplasm] + 17 ADP [cytoplasm] + PAS_chr1-4_0037 [endoplasmic reticulum]. PAS_chr1-4_0037_Post_translation_PSTA_sec_BIP_NEFS_complex, no gene assigned.
- H2O [cytoplasm] + PAS_chr1-4_0037_translocate_3 [cytoplasm] -> PAS_chr1-4_0037 [endoplasmic reticulum] + PAS_chr1-4_0037_sp [endoplasmic reticulum]. PAS_chr1-4_0037_Signal peptidase, no gene assigned.
- PAS_chr1-4_0037_sp [endoplasmic reticulum] -> PAS_chr1-4_0037_sp [cytoplasm]. PAS_chr1-4_0037_export sp to cytosol, no gene assigned.
- 8 Ubiquitin_for_Transfer [cytoplasm] + PAS_chr1-4_0037_M9_misf_G5 [endoplasmic reticulum] -> 8 Ubiquitin [cytoplasm] + PAS_chr1-4_0037_M9_misf_G6 [cytoplasm]. PAS chr1-4 0037 M9 ERADM sec Sbh1p Sss1p Ssh1p Cdc48p Ubx2p Ufd1p Npl4p complex, no gene assigned.
- PAS_chr1-4_0037_M9_misf_G6 [cytoplasm] -> 2 N-Acetyl-D-glucosamine 1-phosphate [cytoplasm] + 7 D-Mannose [endoplasmic reticulum] + PAS_chr1-4_0037_misfolding [cytoplasm]. PAS chr1-4 0037 M9 ERAD sec Dsk2p Rad23p Png1p Uba1p complex, no gene assigned.
- PAS_chr1-4_0037_M8_COP_coated [endoplasmic reticulum] -> PAS_chr1-4_0037_M8_COP_coated [cytoplasm]. PAS_chr1-4_0037_M8_COPII_common_ERGLA_Sec12p_Sar1p_Sec23p_Sec24p_Erv29p COPII formation, no gene assigned.
- H2O [cytoplasm] + GTP [cytoplasm] + PAS_chr1-4_0037_M8_COP_coated [cytoplasm] -> H+ [cytoplasm] + Phosphate [cytoplasm] + GDP [cytoplasm] + PAS_chr1-4_0037_M8 [Golgi]. PAS_chr1-4_0037_M8_COPII_common_ERGLA_Ypt1p_Uso1p_bug1p_Bet3p_Bet5p_Trs20p_Trs23p_Trs31p_Trs33p COPII fusion, no gene assigned.
- 2 H2O [cytoplasm] + 2 GTP [cytoplasm] + PAS_chr1-4_0037_M8_GNG_G4_mature [Golgi] -> 2 H+ [cytoplasm] + 2 Phosphate [cytoplasm] + 2 GDP [cytoplasm] + PAS_chr1-4_0037_M8_GNG_G4_mature_COPI_G1 [cytoplasm]. PAS chr1-4 0037 M8 GNG G4 mature GLER COPI formation Arf1p Gea2p Rer1p Erd2p Cop1p Sec26p Sec27p Sec21p Ret2p Sec28p Ret3p, no gene assigned.
- PAS_chr1-4_0037_M8_GNG_G4_mature_COPI_G1 [cytoplasm] -> PAS_chr1-4_0037_mature [endoplasmic reticulum]. PAS chr1-4 0037 M8 GNG G4 mature GLER COPI uncoating and fission Rer1p Ret2p Cop1p Sec27p Sec21p Bet1p, no gene assigned.
- PAS_chr1-4_0037_mature [endoplasmic reticulum] -> PAS_chr1-4_0037_folding [endoplasmic reticulum membrane]. PAS_chr1-4_0037_M8_GNG_G4_mature_GLER3_final demand, no gene assigned.
- PAS_chr1-4_0037_folding [endoplasmic reticulum membrane] -> sec_Mnn2pB_complex [Golgi membrane]. sec_Mnn2pB_complex_formation, no gene assigned.
- PAS_chr1-4_0091_peptide [cytoplasm] -> PAS_chr1-4_0091_peptide [mitochondrion]. Importing PAS_chr1-4_0091 into m, no gene assigned.
- PAS_chr1-4_0091_subunit [mitochondrion] -> PAS_chr1-4_0091_subunit [cytoplasm]. export PAS_chr1-4_0091 subunit from m, no gene assigned.
- PAS_chr1-4_0091_subunit [mitochondrion] -> PAS_chr1-4_0091_subunit [cytoplasm]. export PAS_chr1-4_0091 subunit from m, no gene assigned.
- 12 H2O [cytoplasm] + 12 ATP [cytoplasm] + PAS_chr1-4_0629_translocate_3 [cytoplasm] -> 12 H+ [cytoplasm] + 12 Phosphate [cytoplasm] + 12 ADP [cytoplasm] + PAS_chr1-4_0629 [endoplasmic reticulum]. PAS_chr1-4_0629_Post_translation_PSTA_sec_BIP_NEFS_complex, no gene assigned.
- H2O [cytoplasm] + PAS_chr1-4_0629_translocate_3 [cytoplasm] -> PAS_chr1-4_0629 [endoplasmic reticulum] + PAS_chr1-4_0629_sp [endoplasmic reticulum]. PAS_chr1-4_0629_Signal peptidase, no gene assigned.
- PAS_chr1-4_0629_sp [endoplasmic reticulum] -> PAS_chr1-4_0629_sp [cytoplasm]. PAS_chr1-4_0629_export sp to cytosol, no gene assigned.
- 8 Ubiquitin_for_Transfer [cytoplasm] + PAS_chr1-4_0629_OG_M1_M9_misf_G5 [endoplasmic reticulum] -> 8 Ubiquitin [cytoplasm] + PAS_chr1-4_0629_OG_M1_M9_misf_G6 [cytoplasm]. PAS chr1-4 0629 OG M1 M9 ERADM sec Sbh1p Sss1p Ssh1p Cdc48p Ubx2p Ufd1p Npl4p complex, no gene assigned.
- PAS_chr1-4_0629_OG_M1_M9_misf_G6 [cytoplasm] -> 4 N-Acetyl-D-glucosamine 1-phosphate [cytoplasm] + 15 D-Mannose [endoplasmic reticulum] + PAS_chr1-4_0629_misfolding [cytoplasm]. PAS chr1-4 0629 OG M1 M9 ERAD sec Dsk2p Rad23p Png1p Uba1p complex, no gene assigned.
- PAS_chr1-4_0629_OG_M1_M8_COP_coated [endoplasmic reticulum] -> PAS_chr1-4_0629_OG_M1_M8_COP_coated [cytoplasm]. PAS_chr1-4_0629_OG_M1_M8_COPII_common_ERGLA_Sec12p_Sar1p_Sec23p_Sec24p_Erv29p COPII formation, no gene assigned.
- H2O [cytoplasm] + GTP [cytoplasm] + PAS_chr1-4_0629_OG_M1_M8_COP_coated [cytoplasm] -> H+ [cytoplasm] + Phosphate [cytoplasm] + GDP [cytoplasm] + PAS_chr1-4_0629_OG_M1_M8 [Golgi]. PAS_chr1-4_0629_OG_M1_M8_COPII_common_ERGLA_Ypt1p_Uso1p_bug1p_Bet3p_Bet5p_Trs20p_Trs23p_Trs31p_Trs33p COPII fusion, no gene assigned.
- 2 H2O [cytoplasm] + 2 GTP [cytoplasm] + PAS_chr1-4_0629_OG_M1_M8_GNG_G4_GOG_G1_mature [Golgi] -> 2 H+ [cytoplasm] + 2 Phosphate [cytoplasm] + 2 GDP [cytoplasm] + PAS_chr1-4_0629_OG_M1_M8_GNG_G4_GOG_G1_mature_COPI_G1 [cytoplasm]. PAS chr1-4 0629 OG M1 M8 GNG G4 GOG G1 mature GLER COPI formation Arf1p Gea2p Rer1p Erd2p Cop1p Sec26p Sec27p Sec21p Ret2p Sec28p Ret3p, no gene assigned.
- PAS_chr1-4_0629_OG_M1_M8_GNG_G4_GOG_G1_mature_COPI_G1 [cytoplasm] -> PAS_chr1-4_0629_mature [endoplasmic reticulum]. PAS chr1-4 0629 OG M1 M8 GNG G4 GOG G1 mature GLER COPI uncoating and fission Rer1p Ret2p Cop1p Sec27p Sec21p Bet1p, no gene assigned.
- PAS_chr1-4_0629_mature [endoplasmic reticulum] -> PAS_chr1-4_0629_folding [endoplasmic reticulum membrane]. PAS_chr1-4_0629_OG_M1_M8_GNG_G4_GOG_G1_mature_GLER3_final demand, no gene assigned.
- PAS_chr2-1_0039_peptide [cytoplasm] -> PAS_chr2-1_0039_peptide [vacuole]. Importing PAS_chr2-1_0039 into v, no gene assigned.
- PAS_chr2-1_0039_subunit [vacuole] -> PAS_chr2-1_0039_subunit [cytoplasm]. export PAS_chr2-1_0039 subunit from v, no gene assigned.
- PAS_chr2-1_0039_subunit [vacuole] -> PAS_chr2-1_0039_subunit [cytoplasm]. export PAS_chr2-1_0039 subunit from v, no gene assigned.
- 8 H2O [cytoplasm] + 8 ATP [cytoplasm] + PAS_chr2-1_0287_translocate_3 [cytoplasm] -> 8 H+ [cytoplasm] + 8 Phosphate [cytoplasm] + 8 ADP [cytoplasm] + PAS_chr2-1_0287 [endoplasmic reticulum]. PAS_chr2-1_0287_Post_translation_PSTA_sec_BIP_NEFS_complex, no gene assigned.
- H2O [cytoplasm] + PAS_chr2-1_0287_translocate_3 [cytoplasm] -> PAS_chr2-1_0287 [endoplasmic reticulum] + PAS_chr2-1_0287_sp [endoplasmic reticulum]. PAS_chr2-1_0287_Signal peptidase, no gene assigned.
- PAS_chr2-1_0287_sp [endoplasmic reticulum] -> PAS_chr2-1_0287_sp [cytoplasm]. PAS_chr2-1_0287_export sp to cytosol, no gene assigned.
- 8 Ubiquitin_for_Transfer [cytoplasm] + PAS_chr2-1_0287_OG_M1_M9_misf_G5 [endoplasmic reticulum] -> 8 Ubiquitin [cytoplasm] + PAS_chr2-1_0287_OG_M1_M9_misf_G6 [cytoplasm]. PAS chr2-1 0287 OG M1 M9 ERADM sec Sbh1p Sss1p Ssh1p Cdc48p Ubx2p Ufd1p Npl4p complex, no gene assigned.
- PAS_chr2-1_0287_OG_M1_M9_misf_G6 [cytoplasm] -> 2 N-Acetyl-D-glucosamine 1-phosphate [cytoplasm] + 8 D-Mannose [endoplasmic reticulum] + PAS_chr2-1_0287_misfolding [cytoplasm]. PAS chr2-1 0287 OG M1 M9 ERAD sec Dsk2p Rad23p Png1p Uba1p complex, no gene assigned.
- PAS_chr2-1_0287_OG_M1_M8_COP_coated [endoplasmic reticulum] -> PAS_chr2-1_0287_OG_M1_M8_COP_coated [cytoplasm]. PAS_chr2-1_0287_OG_M1_M8_COPII_common_ERGLA_Sec12p_Sar1p_Sec23p_Sec24p_Erv29p COPII formation, no gene assigned.
- H2O [cytoplasm] + GTP [cytoplasm] + PAS_chr2-1_0287_OG_M1_M8_COP_coated [cytoplasm] -> H+ [cytoplasm] + Phosphate [cytoplasm] + GDP [cytoplasm] + PAS_chr2-1_0287_OG_M1_M8 [Golgi]. PAS_chr2-1_0287_OG_M1_M8_COPII_common_ERGLA_Ypt1p_Uso1p_bug1p_Bet3p_Bet5p_Trs20p_Trs23p_Trs31p_Trs33p COPII fusion, no gene assigned.
- 2 H2O [cytoplasm] + 2 GTP [cytoplasm] + PAS_chr2-1_0287_OG_M1_M8_GNG_G4_GOG_G1_mature [Golgi] -> 2 H+ [cytoplasm] + 2 Phosphate [cytoplasm] + 2 GDP [cytoplasm] + PAS_chr2-1_0287_OG_M1_M8_GNG_G4_GOG_G1_mature_COPI_G1 [cytoplasm]. PAS chr2-1 0287 OG M1 M8 GNG G4 GOG G1 mature GLER COPI formation Arf1p Gea2p Rer1p Erd2p Cop1p Sec26p Sec27p Sec21p Ret2p Sec28p Ret3p, no gene assigned.
- PAS_chr2-1_0287_OG_M1_M8_GNG_G4_GOG_G1_mature_COPI_G1 [cytoplasm] -> PAS_chr2-1_0287_mature [endoplasmic reticulum]. PAS chr2-1 0287 OG M1 M8 GNG G4 GOG G1 mature GLER COPI uncoating and fission Rer1p Ret2p Cop1p Sec27p Sec21p Bet1p, no gene assigned.
- PAS_chr2-1_0287_mature [endoplasmic reticulum] -> PAS_chr2-1_0287_folding [endoplasmic reticulum membrane]. PAS_chr2-1_0287_OG_M1_M8_GNG_G4_GOG_G1_mature_GLER3_final demand, no gene assigned.
- 14 H2O [cytoplasm] + 14 ATP [cytoplasm] + PAS_chr2-1_0379_translocate_3 [cytoplasm] -> 14 H+ [cytoplasm] + 14 Phosphate [cytoplasm] + 14 ADP [cytoplasm] + PAS_chr2-1_0379 [endoplasmic reticulum]. PAS_chr2-1_0379_Post_translation_PSTA_sec_BIP_NEFS_complex, no gene assigned.
- H2O [cytoplasm] + PAS_chr2-1_0379_translocate_3 [cytoplasm] -> PAS_chr2-1_0379 [endoplasmic reticulum] + PAS_chr2-1_0379_sp [endoplasmic reticulum]. PAS_chr2-1_0379_Signal peptidase, no gene assigned.
- PAS_chr2-1_0379_sp [endoplasmic reticulum] -> PAS_chr2-1_0379_sp [cytoplasm]. PAS_chr2-1_0379_export sp to cytosol, no gene assigned.
- 8 Ubiquitin_for_Transfer [cytoplasm] + PAS_chr2-1_0379_M9_misf_G5 [endoplasmic reticulum] -> 8 Ubiquitin [cytoplasm] + PAS_chr2-1_0379_M9_misf_G6 [cytoplasm]. PAS_chr2-1_0379_M9_Survaliancecplx formation of misfoled protein_Yos9p_Hrd1p_Hrd3p, no gene assigned.
- PAS_chr2-1_0379_M9_misf_G6 [cytoplasm] -> 4 N-Acetyl-D-glucosamine 1-phosphate [cytoplasm] + 14 D-Mannose [endoplasmic reticulum] + PAS_chr2-1_0379_misfolding [cytoplasm]. PAS chr2-1 0379 M9 ERAD sec Dsk2p Rad23p Png1p Uba1p complex, no gene assigned.
- PAS_chr2-1_0379_M8_COP_coated [endoplasmic reticulum] -> PAS_chr2-1_0379_M8_COP_coated [cytoplasm]. PAS_chr2-1_0379_M8_COPII_common_ERGLA_Sec12p_Sar1p_Sec23p_Sec24p_Erv29p COPII formation, no gene assigned.
- H2O [cytoplasm] + GTP [cytoplasm] + PAS_chr2-1_0379_M8_COP_coated [cytoplasm] -> H+ [cytoplasm] + Phosphate [cytoplasm] + GDP [cytoplasm] + PAS_chr2-1_0379_M8 [Golgi]. PAS_chr2-1_0379_M8_COPII_common_ERGLA_Ypt1p_Uso1p_Bet3p_Bet5p_Trs20p_Trs23p_Trs31p_Trs33p COPII fusion, no gene assigned.
- 2 H2O [cytoplasm] + 2 GTP [cytoplasm] + PAS_chr2-1_0379_M8_GNG_G4_mature [Golgi] -> 2 H+ [cytoplasm] + 2 Phosphate [cytoplasm] + 2 GDP [cytoplasm] + PAS_chr2-1_0379_M8_GNG_G4_mature_COPI_G1 [cytoplasm]. PAS chr2-1 0379 M8 GNG G4 mature GLER COPI formation Arf1p Gea2p Rer1p Erd2p Cop1p Sec26p Sec27p Sec21p Ret2p Sec28p Ret3p, no gene assigned.
- PAS_chr2-1_0379_M8_GNG_G4_mature_COPI_G1 [cytoplasm] -> PAS_chr2-1_0379_mature [endoplasmic reticulum]. PAS chr2-1 0379 M8 GNG G4 mature GLER COPI uncoating and fission Rer1p Ret2p Cop1p Sec27p Sec21p Bet1p, no gene assigned.
- PAS_chr2-1_0379_mature [endoplasmic reticulum] -> PAS_chr2-1_0379_folding [endoplasmic reticulum membrane]. PAS_chr2-1_0379_M8_GNG_G4_mature_GLER3_final demand, no gene assigned.
- 15 H2O [cytoplasm] + 15 ATP [cytoplasm] + PAS_chr2-1_0417_translocate_3 [cytoplasm] -> 15 H+ [cytoplasm] + 15 Phosphate [cytoplasm] + 15 ADP [cytoplasm] + PAS_chr2-1_0417 [endoplasmic reticulum]. PAS_chr2-1_0417_Post_translation_PSTA_sec_BIP_NEFS_complex, no gene assigned.
- H2O [cytoplasm] + PAS_chr2-1_0417_translocate_3 [cytoplasm] -> PAS_chr2-1_0417 [endoplasmic reticulum] + PAS_chr2-1_0417_sp [endoplasmic reticulum]. PAS_chr2-1_0417_Signal peptidase, no gene assigned.
- PAS_chr2-1_0417_sp [endoplasmic reticulum] -> PAS_chr2-1_0417_sp [cytoplasm]. PAS_chr2-1_0417_export sp to cytosol, no gene assigned.
- 8 Ubiquitin_for_Transfer [cytoplasm] + PAS_chr2-1_0417_OG_M1_M9_misf_G5 [endoplasmic reticulum] -> 8 Ubiquitin [cytoplasm] + PAS_chr2-1_0417_OG_M1_M9_misf_G6 [cytoplasm]. PAS chr2-1 0417 OG M1 M9 ERADM sec Sbh1p Sss1p Ssh1p Cdc48p Ubx2p Ufd1p Npl4p complex, no gene assigned.
- PAS_chr2-1_0417_OG_M1_M9_misf_G6 [cytoplasm] -> 4 N-Acetyl-D-glucosamine 1-phosphate [cytoplasm] + 15 D-Mannose [endoplasmic reticulum] + PAS_chr2-1_0417_misfolding [cytoplasm]. PAS chr2-1 0417 OG M1 M9 ERAD sec Dsk2p Rad23p Png1p Uba1p complex, no gene assigned.
- PAS_chr2-1_0417_OG_M1_M8_COP_coated [endoplasmic reticulum] -> PAS_chr2-1_0417_OG_M1_M8_COP_coated [cytoplasm]. PAS_chr2-1_0417_OG_M1_M8_COPII_common_ERGLA_Sec12p_Sar1p_Sec23p_Sec24p_Erv29p COPII formation, no gene assigned.
- H2O [cytoplasm] + GTP [cytoplasm] + PAS_chr2-1_0417_OG_M1_M8_COP_coated [cytoplasm] -> H+ [cytoplasm] + Phosphate [cytoplasm] + GDP [cytoplasm] + PAS_chr2-1_0417_OG_M1_M8 [Golgi]. PAS_chr2-1_0417_OG_M1_M8_COPII_common_ERGLA_Ypt1p_Uso1p_bug1p_Bet3p_Bet5p_Trs20p_Trs23p_Trs31p_Trs33p COPII fusion, no gene assigned.
- 2 H2O [cytoplasm] + 2 GTP [cytoplasm] + PAS_chr2-1_0417_OG_M1_M8_GNG_G4_GOG_G1_mature [Golgi] -> 2 H+ [cytoplasm] + 2 Phosphate [cytoplasm] + 2 GDP [cytoplasm] + PAS_chr2-1_0417_OG_M1_M8_GNG_G4_GOG_G1_mature_COPI_G1 [cytoplasm]. PAS chr2-1 0417 OG M1 M8 GNG G4 GOG G1 mature GLER COPI formation Arf1p Gea2p Rer1p Erd2p Cop1p Sec26p Sec27p Sec21p Ret2p Sec28p Ret3p, no gene assigned.
- PAS_chr2-1_0417_OG_M1_M8_GNG_G4_GOG_G1_mature_COPI_G1 [cytoplasm] -> PAS_chr2-1_0417_mature [endoplasmic reticulum]. PAS chr2-1 0417 OG M1 M8 GNG G4 GOG G1 mature GLER COPI uncoating and fission Rer1p Ret2p Cop1p Sec27p Sec21p Bet1p, no gene assigned.
- PAS_chr2-1_0417_mature [endoplasmic reticulum] -> PAS_chr2-1_0417_folding [endoplasmic reticulum membrane]. PAS_chr2-1_0417_OG_M1_M8_GNG_G4_GOG_G1_mature_GLER3_final demand, no gene assigned.
- 5 H2O [cytoplasm] + 5 ATP [cytoplasm] + PAS_chr2-1_0433_translocate_3 [cytoplasm] -> 5 H+ [cytoplasm] + 5 Phosphate [cytoplasm] + 5 ADP [cytoplasm] + PAS_chr2-1_0433 [endoplasmic reticulum]. PAS_chr2-1_0433_Post_translation_PSTA_sec_BIP_NEFS_complex, no gene assigned.
- H2O [cytoplasm] + PAS_chr2-1_0433_translocate_3 [cytoplasm] -> PAS_chr2-1_0433 [endoplasmic reticulum] + PAS_chr2-1_0433_sp [endoplasmic reticulum]. PAS_chr2-1_0433_Signal peptidase, no gene assigned.
- PAS_chr2-1_0433_sp [endoplasmic reticulum] -> PAS_chr2-1_0433_sp [cytoplasm]. PAS_chr2-1_0433_export sp to cytosol, no gene assigned.
- 8 Ubiquitin_for_Transfer [cytoplasm] + PAS_chr2-1_0433_misf_G5 [endoplasmic reticulum] -> 8 Ubiquitin [cytoplasm] + PAS_chr2-1_0433_misf_G6 [cytoplasm]. PAS_chr2-1_0433_ERADM_sec_Sbh1p_Sss1p_Ssh1p_Cdc48p_Ubx2p_Ufd1p_Npl4p_complex, no gene assigned.
- PAS_chr2-1_0433_COP_coated [endoplasmic reticulum] -> PAS_chr2-1_0433_COP_coated [cytoplasm]. PAS_chr2-1_0433_COPII_common_ERGLA_Sec12p_Sar1p_Sec23p_Sec24p_Erv29p COPII formation, no gene assigned.
- H2O [cytoplasm] + GTP [cytoplasm] + PAS_chr2-1_0433_COP_coated [cytoplasm] -> H+ [cytoplasm] + Phosphate [cytoplasm] + GDP [cytoplasm] + PAS_chr2-1_0433 [Golgi]. PAS_chr2-1_0433_COPII_common_ERGLA_Ypt1p_Uso1p_bug1p_Bet3p_Bet5p_Trs20p_Trs23p_Trs31p_Trs33p COPII fusion, no gene assigned.
- 2 H2O [cytoplasm] + 2 GTP [cytoplasm] + PAS_chr2-1_0433_mature [Golgi] -> 2 H+ [cytoplasm] + 2 Phosphate [cytoplasm] + 2 GDP [cytoplasm] + PAS_chr2-1_0433_mature_COPI_G1 [cytoplasm]. PAS chr2-1 0433 mature GLER COPI formation Arf1p Gea2p Rer1p Erd2p Cop1p Sec26p Sec27p Sec21p Ret2p Sec28p Ret3p, no gene assigned.
- PAS_chr2-1_0433_mature_COPI_G1 [cytoplasm] -> PAS_chr2-1_0433_mature [endoplasmic reticulum]. PAS chr2-1 0433 mature GLER COPI uncoating and fission Rer1p Ret2p Cop1p Sec27p Sec21p Bet1p, no gene assigned.
- PAS_chr2-1_0433_mature [endoplasmic reticulum] -> PAS_chr2-1_0433_folding [endoplasmic reticulum membrane]. PAS_chr2-1_0433_mature_GLER3_final demand, no gene assigned.
- 6 H2O [cytoplasm] + 6 ATP [cytoplasm] + PAS_chr2-1_0546_translocate_3 [cytoplasm] -> 6 H+ [cytoplasm] + 6 Phosphate [cytoplasm] + 6 ADP [cytoplasm] + PAS_chr2-1_0546 [endoplasmic reticulum]. PAS_chr2-1_0546_Post_translation_PSTA_sec_BIP_NEFS_complex, no gene assigned.
- H2O [cytoplasm] + PAS_chr2-1_0546_translocate_3 [cytoplasm] -> PAS_chr2-1_0546 [endoplasmic reticulum] + PAS_chr2-1_0546_sp [endoplasmic reticulum]. PAS_chr2-1_0546_Signal peptidase, no gene assigned.
- PAS_chr2-1_0546_sp [endoplasmic reticulum] -> PAS_chr2-1_0546_sp [cytoplasm]. PAS_chr2-1_0546_export sp to cytosol, no gene assigned.
- 8 Ubiquitin_for_Transfer [cytoplasm] + PAS_chr2-1_0546_misf_G5 [endoplasmic reticulum] -> 8 Ubiquitin [cytoplasm] + PAS_chr2-1_0546_misf_G6 [cytoplasm]. PAS_chr2-1_0546_ERADM_sec_Sbh1p_Sss1p_Ssh1p_Cdc48p_Ubx2p_Ufd1p_Npl4p_complex, no gene assigned.
- PAS_chr2-1_0546_COP_coated [endoplasmic reticulum] -> PAS_chr2-1_0546_COP_coated [cytoplasm]. PAS_chr2-1_0546_COPII_common_ERGLA_Sec12p_Sar1p_Sec23p_Sec24p_Erv29p COPII formation, no gene assigned.
- H2O [cytoplasm] + GTP [cytoplasm] + PAS_chr2-1_0546_COP_coated [cytoplasm] -> H+ [cytoplasm] + Phosphate [cytoplasm] + GDP [cytoplasm] + PAS_chr2-1_0546 [Golgi]. PAS_chr2-1_0546_COPII_common_ERGLA_Ypt1p_Uso1p_bug1p_Bet3p_Bet5p_Trs20p_Trs23p_Trs31p_Trs33p COPII fusion, no gene assigned.
- 2 H2O [cytoplasm] + 2 GTP [cytoplasm] + PAS_chr2-1_0546_mature [Golgi] -> 2 H+ [cytoplasm] + 2 Phosphate [cytoplasm] + 2 GDP [cytoplasm] + PAS_chr2-1_0546_mature_COPI_G1 [cytoplasm]. PAS chr2-1 0546 mature GLER COPI formation Arf1p Gea2p Rer1p Erd2p Cop1p Sec26p Sec27p Sec21p Ret2p Sec28p Ret3p, no gene assigned.
- PAS_chr2-1_0546_mature_COPI_G1 [cytoplasm] -> PAS_chr2-1_0546_mature [endoplasmic reticulum]. PAS chr2-1 0546 mature GLER COPI uncoating and fission Rer1p Ret2p Cop1p Sec27p Sec21p Bet1p, no gene assigned.
- PAS_chr2-1_0546_mature [endoplasmic reticulum] -> PAS_chr2-1_0546_folding [endoplasmic reticulum membrane]. PAS_chr2-1_0546_mature_GLER3_final demand, no gene assigned.
- 6 H2O [cytoplasm] + 6 ATP [cytoplasm] + PAS_chr2-1_0564_translocate_3 [cytoplasm] -> 6 H+ [cytoplasm] + 6 Phosphate [cytoplasm] + 6 ADP [cytoplasm] + PAS_chr2-1_0564 [endoplasmic reticulum]. PAS_chr2-1_0564_Post_translation_PSTA_sec_BIP_NEFS_complex, no gene assigned.
- H2O [cytoplasm] + PAS_chr2-1_0564_translocate_3 [cytoplasm] -> PAS_chr2-1_0564 [endoplasmic reticulum] + PAS_chr2-1_0564_sp [endoplasmic reticulum]. PAS_chr2-1_0564_Signal peptidase, no gene assigned.
- PAS_chr2-1_0564_sp [endoplasmic reticulum] -> PAS_chr2-1_0564_sp [cytoplasm]. PAS_chr2-1_0564_export sp to cytosol, no gene assigned.
- 8 Ubiquitin_for_Transfer [cytoplasm] + PAS_chr2-1_0564_misf_G5 [endoplasmic reticulum] -> 8 Ubiquitin [cytoplasm] + PAS_chr2-1_0564_misf_G6 [cytoplasm]. PAS_chr2-1_0564_ERADM_sec_Sbh1p_Sss1p_Ssh1p_Cdc48p_Ubx2p_Ufd1p_Npl4p_complex, no gene assigned.
- PAS_chr2-1_0564_COP_coated [endoplasmic reticulum] -> PAS_chr2-1_0564_COP_coated [cytoplasm]. PAS_chr2-1_0564_COPII_common_ERGLA_Sec12p_Sar1p_Sec23p_Sec24p_Erv29p COPII formation, no gene assigned.
- H2O [cytoplasm] + GTP [cytoplasm] + PAS_chr2-1_0564_COP_coated [cytoplasm] -> H+ [cytoplasm] + Phosphate [cytoplasm] + GDP [cytoplasm] + PAS_chr2-1_0564 [Golgi]. PAS_chr2-1_0564_COPII_common_ERGLA_Ypt1p_Uso1p_bug1p_Bet3p_Bet5p_Trs20p_Trs23p_Trs31p_Trs33p COPII fusion, no gene assigned.
- 2 H2O [cytoplasm] + 2 GTP [cytoplasm] + PAS_chr2-1_0564_mature [Golgi] -> 2 H+ [cytoplasm] + 2 Phosphate [cytoplasm] + 2 GDP [cytoplasm] + PAS_chr2-1_0564_mature_COPI_G1 [cytoplasm]. PAS chr2-1 0564 mature GLER COPI formation Arf1p Gea2p Rer1p Erd2p Cop1p Sec26p Sec27p Sec21p Ret2p Sec28p Ret3p, no gene assigned.
- PAS_chr2-1_0564_mature_COPI_G1 [cytoplasm] -> PAS_chr2-1_0564_mature [endoplasmic reticulum]. PAS chr2-1 0564 mature GLER COPI uncoating and fission Rer1p Ret2p Cop1p Sec27p Sec21p Bet1p, no gene assigned.
- PAS_chr2-1_0564_mature [endoplasmic reticulum] -> PAS_chr2-1_0564_folding [endoplasmic reticulum membrane]. PAS_chr2-1_0564_mature_GLER3_final demand, no gene assigned.
- 11 H2O [cytoplasm] + 11 ATP [cytoplasm] + PAS_chr2-1_0572_translocate_3 [cytoplasm] -> 11 H+ [cytoplasm] + 11 Phosphate [cytoplasm] + 11 ADP [cytoplasm] + PAS_chr2-1_0572 [endoplasmic reticulum]. PAS_chr2-1_0572_Post_translation_PSTA_sec_BIP_NEFS_complex, no gene assigned.
- H2O [cytoplasm] + PAS_chr2-1_0572_translocate_3 [cytoplasm] -> PAS_chr2-1_0572 [endoplasmic reticulum] + PAS_chr2-1_0572_sp [endoplasmic reticulum]. PAS_chr2-1_0572_Signal peptidase, no gene assigned.
- PAS_chr2-1_0572_sp [endoplasmic reticulum] -> PAS_chr2-1_0572_sp [cytoplasm]. PAS_chr2-1_0572_export sp to cytosol, no gene assigned.
- 8 Ubiquitin_for_Transfer [cytoplasm] + PAS_chr2-1_0572_M9_misf_G5 [endoplasmic reticulum] -> 8 Ubiquitin [cytoplasm] + PAS_chr2-1_0572_M9_misf_G6 [cytoplasm]. PAS_chr2-1_0572_M9_Survaliancecplx formation of misfoled protein_Yos9p_Hrd1p_Hrd3p, no gene assigned.
- PAS_chr2-1_0572_M9_misf_G6 [cytoplasm] -> 2 N-Acetyl-D-glucosamine 1-phosphate [cytoplasm] + 7 D-Mannose [endoplasmic reticulum] + PAS_chr2-1_0572_misfolding [cytoplasm]. PAS chr2-1 0572 M9 ERAD sec Dsk2p Rad23p Png1p Uba1p complex, no gene assigned.
- PAS_chr2-1_0572_M8_COP_coated [endoplasmic reticulum] -> PAS_chr2-1_0572_M8_COP_coated [cytoplasm]. PAS_chr2-1_0572_M8_COPII_common_ERGLA_Sec12p_Sar1p_Sec23p_Sec24p_Erv29p COPII formation, no gene assigned.
- H2O [cytoplasm] + GTP [cytoplasm] + PAS_chr2-1_0572_M8_COP_coated [cytoplasm] -> H+ [cytoplasm] + Phosphate [cytoplasm] + GDP [cytoplasm] + PAS_chr2-1_0572_M8 [Golgi]. PAS_chr2-1_0572_M8_COPII_common_ERGLA_Ypt1p_Uso1p_Bet3p_Bet5p_Trs20p_Trs23p_Trs31p_Trs33p COPII fusion, no gene assigned.
- 2 H2O [cytoplasm] + 2 GTP [cytoplasm] + PAS_chr2-1_0572_M8_GNG_G4_mature [Golgi] -> 2 H+ [cytoplasm] + 2 Phosphate [cytoplasm] + 2 GDP [cytoplasm] + PAS_chr2-1_0572_M8_GNG_G4_mature_COPI_G1 [cytoplasm]. PAS chr2-1 0572 M8 GNG G4 mature GLER COPI formation Arf1p Gea2p Rer1p Erd2p Cop1p Sec26p Sec27p Sec21p Ret2p Sec28p Ret3p, no gene assigned.
- PAS_chr2-1_0572_M8_GNG_G4_mature_COPI_G1 [cytoplasm] -> PAS_chr2-1_0572_mature [endoplasmic reticulum]. PAS chr2-1 0572 M8 GNG G4 mature GLER COPI uncoating and fission Rer1p Ret2p Cop1p Sec27p Sec21p Bet1p, no gene assigned.
- PAS_chr2-1_0572_mature [endoplasmic reticulum] -> PAS_chr2-1_0572_folding [endoplasmic reticulum membrane]. PAS_chr2-1_0572_M8_GNG_G4_mature_GLER3_final demand, no gene assigned.
- PAS_chr2-2_0415_folding [cytoplasm] + PAS_chr3_0122_folding [cytoplasm] + PAS_chr2-1_0788_folding [cytoplasm] + PAS_FragB_0027_folding [Golgi] + PAS_chr2-2_0350_folding [vacuolar membrane] + PAS_chr2-1_0572_folding [endoplasmic reticulum membrane] + PAS_FragB_0049_folding [cytoplasm] -> sec_Vps4p_Vps27p_Apl6p_Aps3p_Apm3p_Apl5p_Vam3p_complex [cytoplasm]. sec_Vps4p_Vps27p_Apl6p_Aps3p_Apm3p_Apl5p_Vam3p_complex_formation, no gene assigned.
- 4 H2O [cytoplasm] + 4 ATP [cytoplasm] + PAS_chr2-1_0589_translocate_3 [cytoplasm] -> 4 H+ [cytoplasm] + 4 Phosphate [cytoplasm] + 4 ADP [cytoplasm] + PAS_chr2-1_0589 [endoplasmic reticulum]. PAS_chr2-1_0589_Post_translation_PSTA_sec_BIP_NEFS_complex, no gene assigned.
- H2O [cytoplasm] + PAS_chr2-1_0589_translocate_3 [cytoplasm] -> PAS_chr2-1_0589 [endoplasmic reticulum] + PAS_chr2-1_0589_sp [endoplasmic reticulum]. PAS_chr2-1_0589_Signal peptidase, no gene assigned.
- PAS_chr2-1_0589_sp [endoplasmic reticulum] -> PAS_chr2-1_0589_sp [cytoplasm]. PAS_chr2-1_0589_export sp to cytosol, no gene assigned.
- 8 Ubiquitin_for_Transfer [cytoplasm] + PAS_chr2-1_0589_M9_misf_G5 [endoplasmic reticulum] -> 8 Ubiquitin [cytoplasm] + PAS_chr2-1_0589_M9_misf_G6 [cytoplasm]. PAS chr2-1 0589 M9 ERADM sec Sbh1p Sss1p Ssh1p Cdc48p Ubx2p Ufd1p Npl4p complex, no gene assigned.
- PAS_chr2-1_0589_M9_misf_G6 [cytoplasm] -> 2 N-Acetyl-D-glucosamine 1-phosphate [cytoplasm] + 7 D-Mannose [endoplasmic reticulum] + PAS_chr2-1_0589_misfolding [cytoplasm]. PAS chr2-1 0589 M9 ERAD sec Dsk2p Rad23p Png1p Uba1p complex, no gene assigned.
- PAS_chr2-1_0589_M8_COP_coated [endoplasmic reticulum] -> PAS_chr2-1_0589_M8_COP_coated [cytoplasm]. PAS_chr2-1_0589_M8_COPII_common_ERGLA_Sec12p_Sar1p_Sec23p_Sec24p_Erv29p COPII formation, no gene assigned.
- H2O [cytoplasm] + GTP [cytoplasm] + PAS_chr2-1_0589_M8_COP_coated [cytoplasm] -> H+ [cytoplasm] + Phosphate [cytoplasm] + GDP [cytoplasm] + PAS_chr2-1_0589_M8 [Golgi]. PAS_chr2-1_0589_M8_COPII_common_ERGLA_Ypt1p_Uso1p_bug1p_Bet3p_Bet5p_Trs20p_Trs23p_Trs31p_Trs33p COPII fusion, no gene assigned.
- 2 H2O [cytoplasm] + 2 GTP [cytoplasm] + PAS_chr2-1_0589_M8_GNG_G4_mature [Golgi] -> 2 H+ [cytoplasm] + 2 Phosphate [cytoplasm] + 2 GDP [cytoplasm] + PAS_chr2-1_0589_M8_GNG_G4_mature_COPI_G1 [cytoplasm]. PAS chr2-1 0589 M8 GNG G4 mature GLER COPI formation Arf1p Gea2p Rer1p Erd2p Cop1p Sec26p Sec27p Sec21p Ret2p Sec28p Ret3p, no gene assigned.
- PAS_chr2-1_0589_M8_GNG_G4_mature_COPI_G1 [cytoplasm] -> PAS_chr2-1_0589_mature [endoplasmic reticulum]. PAS chr2-1 0589 M8 GNG G4 mature GLER COPI uncoating and fission Rer1p Ret2p Cop1p Sec27p Sec21p Bet1p, no gene assigned.
- PAS_chr2-1_0589_mature [endoplasmic reticulum] -> PAS_chr2-1_0589_folding [endoplasmic reticulum membrane]. PAS_chr2-1_0589_M8_GNG_G4_mature_GLER3_final demand, no gene assigned.
- H2O [cytoplasm] + PAS_chr2-1_0633_translocate_3 [cytoplasm] -> PAS_chr2-1_0633 [endoplasmic reticulum] + PAS_chr2-1_0633_sp [endoplasmic reticulum]. PAS_chr2-1_0633 Signal peptidase, no gene assigned.
- PAS_chr2-1_0633_sp [endoplasmic reticulum] -> PAS_chr2-1_0633_sp [cytoplasm]. PAS_chr2-1_0633_export sp to cytosol, no gene assigned.
- 8 Ubiquitin_for_Transfer [cytoplasm] + PAS_chr2-1_0633_misf_G5 [endoplasmic reticulum] -> 8 Ubiquitin [cytoplasm] + PAS_chr2-1_0633_misf_G6 [cytoplasm]. PAS_chr2-1_0633_Survaliancecplx formation of misfoled protein_Yos9p_Hrd1p_Hrd3p, no gene assigned.
- PAS_chr2-1_0633_COP_coated [endoplasmic reticulum] -> PAS_chr2-1_0633_COP_coated [cytoplasm]. PAS_chr2-1_0633_COPII_common_ERGLA_Sec12p_Sar1p_Sec23p_Sec24p_Erv29p COPII formation, no gene assigned.
- H2O [cytoplasm] + GTP [cytoplasm] + PAS_chr2-1_0633_COP_coated [cytoplasm] -> H+ [cytoplasm] + Phosphate [cytoplasm] + GDP [cytoplasm] + PAS_chr2-1_0633 [Golgi]. PAS_chr2-1_0633_COPII_common_ERGLA_Ypt1p_Uso1p_Bet3p_Bet5p_Trs20p_Trs23p_Trs31p_Trs33p COPII fusion, no gene assigned.
- 2 H2O [cytoplasm] + 2 GTP [cytoplasm] + PAS_chr2-1_0633_mature [Golgi] -> 2 H+ [cytoplasm] + 2 Phosphate [cytoplasm] + 2 GDP [cytoplasm] + PAS_chr2-1_0633_mature_COPI_G1 [cytoplasm]. PAS chr2-1 0633 mature GLER COPI formation Arf1p Gea2p Rer1p Erd2p Cop1p Sec26p Sec27p Sec21p Ret2p Sec28p Ret3p, no gene assigned.
- PAS_chr2-1_0633_mature_COPI_G1 [cytoplasm] -> PAS_chr2-1_0633_mature [endoplasmic reticulum]. PAS chr2-1 0633 mature GLER COPI uncoating and fission Rer1p Ret2p Cop1p Sec27p Sec21p Bet1p, no gene assigned.
- PAS_chr2-1_0633_mature [endoplasmic reticulum] -> PAS_chr2-1_0633_folding [endoplasmic reticulum membrane]. PAS_chr2-1_0633_mature_GLER3_final demand, no gene assigned.
- H2O [cytoplasm] + PAS_chr2-1_0636_translocate_3 [cytoplasm] -> PAS_chr2-1_0636 [endoplasmic reticulum] + PAS_chr2-1_0636_sp [endoplasmic reticulum]. PAS_chr2-1_0636 Signal peptidase, no gene assigned.
- PAS_chr2-1_0636_sp [endoplasmic reticulum] -> PAS_chr2-1_0636_sp [cytoplasm]. PAS_chr2-1_0636_export sp to cytosol, no gene assigned.
- 8 Ubiquitin_for_Transfer [cytoplasm] + PAS_chr2-1_0636_M9_misf_G5 [endoplasmic reticulum] -> 8 Ubiquitin [cytoplasm] + PAS_chr2-1_0636_M9_misf_G6 [cytoplasm]. PAS chr2-1 0636 M9 ERADM sec Sbh1p Sss1p Ssh1p Cdc48p Ubx2p Ufd1p Npl4p complex, no gene assigned.
- PAS_chr2-1_0636_M9_misf_G6 [cytoplasm] -> 2 N-Acetyl-D-glucosamine 1-phosphate [cytoplasm] + 7 D-Mannose [endoplasmic reticulum] + PAS_chr2-1_0636_misfolding [cytoplasm]. PAS chr2-1 0636 M9 ERAD sec Dsk2p Rad23p Png1p Uba1p complex, no gene assigned.
- PAS_chr2-1_0636_M8_COP_coated [endoplasmic reticulum] -> PAS_chr2-1_0636_M8_COP_coated [cytoplasm]. PAS_chr2-1_0636_M8_COPII_common_ERGLA_Sec12p_Sar1p_Sec23p_Sec24p_Erv29p COPII formation, no gene assigned.
- H2O [cytoplasm] + GTP [cytoplasm] + PAS_chr2-1_0636_M8_COP_coated [cytoplasm] -> H+ [cytoplasm] + Phosphate [cytoplasm] + GDP [cytoplasm] + PAS_chr2-1_0636_M8 [Golgi]. PAS_chr2-1_0636_M8_COPII_common_ERGLA_Ypt1p_Uso1p_bug1p_Bet3p_Bet5p_Trs20p_Trs23p_Trs31p_Trs33p COPII fusion, no gene assigned.
- 2 H2O [cytoplasm] + 2 GTP [cytoplasm] + PAS_chr2-1_0636_M8_GNG_G4_mature [Golgi] -> 2 H+ [cytoplasm] + 2 Phosphate [cytoplasm] + 2 GDP [cytoplasm] + PAS_chr2-1_0636_M8_GNG_G4_mature_COPI_G1 [cytoplasm]. PAS chr2-1 0636 M8 GNG G4 mature GLER COPI formation Arf1p Gea2p Rer1p Erd2p Cop1p Sec26p Sec27p Sec21p Ret2p Sec28p Ret3p, no gene assigned.
- PAS_chr2-1_0636_M8_GNG_G4_mature_COPI_G1 [cytoplasm] -> PAS_chr2-1_0636_mature [endoplasmic reticulum]. PAS chr2-1 0636 M8 GNG G4 mature GLER COPI uncoating and fission Rer1p Ret2p Cop1p Sec27p Sec21p Bet1p, no gene assigned.
- PAS_chr2-1_0636_mature [endoplasmic reticulum] -> PAS_chr2-1_0636_folding [endoplasmic reticulum membrane]. PAS_chr2-1_0636_M8_GNG_G4_mature_GLER3_final demand, no gene assigned.
- 7 H2O [cytoplasm] + 7 ATP [cytoplasm] + PAS_chr2-1_0644_translocate_3 [cytoplasm] -> 7 H+ [cytoplasm] + 7 Phosphate [cytoplasm] + 7 ADP [cytoplasm] + PAS_chr2-1_0644 [endoplasmic reticulum]. PAS_chr2-1_0644_Post_translation_PSTA_sec_BIP_NEFS_complex, no gene assigned.
- H2O [cytoplasm] + PAS_chr2-1_0644_translocate_3 [cytoplasm] -> PAS_chr2-1_0644 [endoplasmic reticulum] + PAS_chr2-1_0644_sp [endoplasmic reticulum]. PAS_chr2-1_0644_Signal peptidase, no gene assigned.
- PAS_chr2-1_0644_sp [endoplasmic reticulum] -> PAS_chr2-1_0644_sp [cytoplasm]. PAS_chr2-1_0644_export sp to cytosol, no gene assigned.
- 8 Ubiquitin_for_Transfer [cytoplasm] + PAS_chr2-1_0644_misf_G5 [endoplasmic reticulum] -> 8 Ubiquitin [cytoplasm] + PAS_chr2-1_0644_misf_G6 [cytoplasm]. PAS_chr2-1_0644_Survaliancecplx formation of misfoled protein_Yos9p_Hrd1p_Hrd3p, no gene assigned.
- PAS_chr2-1_0644_COP_coated [endoplasmic reticulum] -> PAS_chr2-1_0644_COP_coated [cytoplasm]. PAS_chr2-1_0644_COPII_common_ERGLA_Sec12p_Sar1p_Sec23p_Sec24p_Erv29p COPII formation, no gene assigned.
- H2O [cytoplasm] + GTP [cytoplasm] + PAS_chr2-1_0644_COP_coated [cytoplasm] -> H+ [cytoplasm] + Phosphate [cytoplasm] + GDP [cytoplasm] + PAS_chr2-1_0644 [Golgi]. PAS_chr2-1_0644_COPII_common_ERGLA_Ypt1p_Uso1p_Bet3p_Bet5p_Trs20p_Trs23p_Trs31p_Trs33p COPII fusion, no gene assigned.
- H2O [cytoplasm] + GTP [cytoplasm] + PAS_chr2-1_0644_mature [Golgi] -> H+ [cytoplasm] + Phosphate [cytoplasm] + GDP [cytoplasm] + PAS_chr2-1_0644_folding [cell envelope]. PAS chr2-1 0644 mature LDSV Arf1p Sec3p Sec5p Sec6p Sec8p Sec10p Sec15p Exo70p Exo84p Sec4p Chc1p Clc1p, no gene assigned.
- PAS_chr4_0606_folding [endoplasmic reticulum membrane] + PAS_chr1-3_0057_folding [cytoplasm] + PAS_chr1-4_0231_folding [cytoplasm] + AT250_GQ_6804378_folding [endoplasmic reticulum membrane] + PAS_chr3_1229_folding [vacuole] + PAS_chr2-1_0644_folding [cell envelope] -> sec_Sec13p_Sec31p_Sec16p_Sed4p_Sec5p_Sec17p_complex [endoplasmic reticulum membrane]. sec_Sec13p_Sec31p_Sec16p_Sed4p_Sec5p_Sec17p_complex_formation, no gene assigned.
- 27 H2O [cytoplasm] + 27 ATP [cytoplasm] + PAS_chr2-1_0699_translocate_3 [cytoplasm] -> 27 H+ [cytoplasm] + 27 Phosphate [cytoplasm] + 27 ADP [cytoplasm] + PAS_chr2-1_0699 [endoplasmic reticulum]. PAS_chr2-1_0699_Post_translation_PSTA_sec_BIP_NEFS_complex, no gene assigned.
- H2O [cytoplasm] + PAS_chr2-1_0699_translocate_3 [cytoplasm] -> PAS_chr2-1_0699 [endoplasmic reticulum] + PAS_chr2-1_0699_sp [endoplasmic reticulum]. PAS_chr2-1_0699_Signal peptidase, no gene assigned.
- PAS_chr2-1_0699_sp [endoplasmic reticulum] -> PAS_chr2-1_0699_sp [cytoplasm]. PAS_chr2-1_0699_export sp to cytosol, no gene assigned.

Subsystem: Transport